Glycine, serine and threonine metabolism in Homo sapiens
Subsystem of RECON1_biomass (MarindeMasLab/22123-computational-precision-medicine-course), a genome-scale metabolic model of Homo sapiens. It holds 22 reactions and 18 genes.
The model file names no subsystems; reactions are grouped by the subsystem or pathway that their identifiers have in BiGG, VMH, KEGG or MetaCyc, so a group may be only a fragment of its pathway.

reaction | equation | compartment | EC | gene rule | PMID
Aldose reductase | H2O + Methylglyoxal + NADP+ → 2 H+ + NADPH + Pyruvate | cytosol | 1.2.1.19, 1.2.1.49, 1.2.1.23 | AKR1B1 | -
Betaine-aldehyde dehydrogenase | Betaine aldehyde + H2O + NAD+ → Glycine betaine + 2 H+ + NADH | cytosol | 1.2.1.8 | ALDH9A1 | -
Betaine-homocysteine S-methyltransferase | Glycine betaine + L-Homocysteine → N,N-Dimethylglycine + L-Methionine | cytosol | 2.1.1.5 | BHMT2 or BHMT | -
Choline dehydrogenase (FAD acceptor), mitochondrial | Choline + FAD → Betaine aldehyde + FADH2 | mitochondria | 1.1.99.1 | CHDH | -
Betaine-aldehyde dehydrogenase, mitochondrial | Betaine aldehyde + H2O + NAD+ → Glycine betaine + 2 H+ + NADH | mitochondria | 1.2.1.8 | - | -
Dimethylglycine dehydrogenase, mitochondrial | N,N-Dimethylglycine + FAD + H2O → FADH2 + Formaldehyde + Sarcosine | mitochondria | - | DMGDH | -
Glycine hydroxymethyltransferase  reversible  mitochondrial | L-Serine + 5,6,7,8-Tetrahydrofolate ⇌ Glycine + H2O + 5,10-Methylenetetrahydrofolate | mitochondria | 2.1.2.1 | SHMT2 | -
5 aminolevulinate synthase | Glycine + H+ + Succinyl-CoA → 5-Amino-4-oxopentanoate + CO2 + CoA | mitochondria | 2.3.1.37 | ALAS1 or ALAS1 or ALAS2 or GCAT | -
Glycine cleavage complex  lipoamide   mitochondrial | Glycine + H+ + Lipoamide ⇌ S aminomethyldihydrolipoamide + CO2 | mitochondria | 1.4.4.2 | DLD and GCSH and GLDC and AMT | -
Glycine cleavage system  lipoamide  irreversible  mitochondrial | S aminomethyldihydrolipoamide + 5,6,7,8-Tetrahydrofolate → Dihydrolipoamide + 5,10-Methylenetetrahydrofolate + Ammonium | mitochondria | 2.1.2.10 | GLDC and GCSH and AMT and DLD | -
Glycine cleavage complex  lipoylprotein   mitochondrial | Glycine + H+ + Lipoylprotein ⇌ S Aminomethyldihydrolipoylprotein + CO2 | mitochondria | 1.4.4.2 | GCSH and GLDC and AMT and DLD | -
Glycine cleavage complex  lipoylprotein  irreversible  mitochondrial | S Aminomethyldihydrolipoylprotein + 5,6,7,8-Tetrahydrofolate → Dihydrolipolprotein + 5,10-Methylenetetrahydrofolate + Ammonium | mitochondria | 2.1.2.10 | DLD and GCSH and GLDC and AMT | -
Glycine cleavage complex  lipoylprotein   mitochondrial | Dihydrolipolprotein + NAD+ ⇌ H+ + Lipoylprotein + NADH | mitochondria | 1.8.1.4 | DLD and GCSH and GLDC and AMT | -
Glycine C-acetyltransferase | Acetyl-CoA + Glycine ⇌ L-2-Amino-3-oxobutanoate + CoA | mitochondria | 2.3.1.29, 2.3.1.37 | GCAT | -
L-2-amino-3-oxobutanoate decarboxylation, mitochondrial  (spontaneous) | L-2-Amino-3-oxobutanoate + H+ → Aminoacetone + CO2 | mitochondria | 1.1.1.381 | - | -
Glycine N-methyltransferase | S-Adenosyl-L-methionine + Glycine → S-Adenosyl-L-homocysteine + H+ + Sarcosine | cytosol | 2.1.1.156, 2.1.1.162, 2.1.1.20 | GNMT | -
2-Oxobutanoate dehydrogenase, cytosolic | 2-Oxobutanoate + CoA + NAD+ → CO2 + NADH + Propanoyl-CoA | cytosol | - | - | -
L-Serine hydro-lyase | L-Serine → 2-Aminoacrylate + H2O | cytosol | 4.3.1.17 | SDS | -
2-Aminoacrylate hydrolysis | 2-Aminoacrylate + H2O → Ammonium + Pyruvate | cytosol | 4.3.1.17 | - | -
Sarcosine oxidase, peroxisomal | H2O + O2 + Sarcosine → Formaldehyde + Glycine + Hydrogen peroxide | peroxisome/glyoxysome | 1.5.3.1 | PIPOX | -
Glycine oxidase, perixosomal | Glycine + H2O + O2 → Glyoxylate + Hydrogen peroxide + Ammonium | peroxisome/glyoxysome | 1.4.3.19, 1.4.3.3 | - | -
Serine-pyruvate aminotransferase (irreversible), peroxisomal | Pyruvate + L-Serine → L-Alanine + Hydroxypyruvate | peroxisome/glyoxysome | 2.6.1.51 | AGXT | -